Starch and sucrose metabolism in Bacillus thuringiensis serovar kurstaki str HD73
Subsystem of AGORA2 Bacillus thuringiensis serovar kurstaki str HD73, a genome-scale metabolic model of Bacillus thuringiensis serovar kurstaki str HD73, version 2.01. It holds 23 reactions and 9 genes.

1. Alpha-Amylase, Extracellular (Strch1 -> Strch2)
   8 H2O + starch, structure 1 (1,6-{7[1,4-Glc], 4[1,4-Glc]}) → 8 D-glucose + starch, structure 2 (1,6-{2[1,4-Glc], [1,4-Glc]})  (extracellular space)

2. Oligo-1, 6-Glucosidase (Strch2 ->Strch3), Extracellular
   H2O + starch, structure 2 (1,6-{2[1,4-Glc], [1,4-Glc]}) → D-glucose + Maltose  (extracellular space)

3. Alpha-Amylase, Extracellular (Glygn2 -> Glygn4)
   glycogen, structure 2 (glycogenin-1,6-{7[1,4-Glc], 4[1,4-Glc]}) + 8 H2O → 8 D-glucose + glycogen, structure 4 (glycogenin-1,6-{2[1,4-Glc], [1,4-Glc]})  (extracellular space)

4. Oligo-1, 6-Glucosidase (Glygn4 -> Glygn5), Extracellular
   glycogen, structure 4 (glycogenin-1,6-{2[1,4-Glc], [1,4-Glc]}) + H2O → D-glucose + glycogen, structure 5 (glycogenin-2[1,4-Glc])  (extracellular space)

5. Glucoamylase, Extracellular (Glygn5 -> Malt)
   glycogen, structure 5 (glycogenin-2[1,4-Glc]) + H2O → Tyr-194 of apo-glycogenin protein (primer for glycogen synthesis) + Maltose  (extracellular space)

6. 1,4-beta-D-Glucan glucohydrolase, EC 3.2.1.21
   cellobiose + H2O → 2 D-glucose  (cytosol)
   Genes: HD73_RS20110

7. beta-glucosidase (methyl-alpha-D-glucoside), EC 3.2.1.21
   H2O + alpha-Methyl-D-glucoside ⇌ D-glucose + methanol  (cytosol)
   Genes: HD73_RS20110

8. beta-glucosidase, EC 3.2.1.21
   H2O + beta-Methylglucoside ⇌ D-glucose + methanol  (cytosol)
   Genes: HD73_RS20110

9. Maltodextrin glucosidase (dextrin), EC 3.2.1.20
   Dextrin + 5 H2O → 6 D-glucose  (cytosol)
   Genes: HD73_RS21395

10. glycogen synthase (ADPGlc), EC 2.4.1.21
   ADP alpha-D-glucoside(2-) → ADP + Glycogen + H+  (cytosol)
   Genes: HD73_RS25785

11. glycogen phosphorylase
   Glycogen + phosphate → D-Glucose 1-phosphate  (cytosol)
   Genes: HD73_RS25780

12. Glucose-1-phosphate cytidylyltransferase (EC 2.7.7.33)
   CTP + D-Glucose 1-phosphate + H+ ⇌ CDPglucose + Diphosphate  (cytosol)
   Genes: HD73_RS18790 or HD73_RS18040

13. Isomaltose 6-alpha-D-glucanohydrolase, EC 3.2.1.10
   H2O + Isomaltose, Brachiose → 2 D-glucose  (cytosol)
   Genes: HD73_RS21395

14. maltose-6-phosphate hydrolase, EC 3.2.1.122
   H2O + Maltose 6-phosphate → D-Glucose 6-phosphate + D-glucose  (cytosol)

15. Maltodextrin glucosidase (maltoheptaose), EC 3.2.1.1
   H2O + maltoheptaose → D-glucose + Maltohexaose  (cytosol)
   Genes: HD73_RS21395

16. Maltodextrin glucosidase (maltohexaose), EC 3.2.1.1
   H2O + Maltohexaose → D-glucose + maltopentaose  (cytosol)
   Genes: HD73_RS21395

17. Maltodextrin glucosidase (maltopentaose), EC 3.2.1.1
   H2O + maltopentaose → D-glucose + Maltotetraose  (cytosol)
   Genes: HD73_RS21395

18. Maltodextrin glucosidase (maltotetraose), EC 3.2.1.1
   H2O + Maltotetraose → D-glucose + maltotriose  (cytosol)
   Genes: HD73_RS21395

19. Maltodextrin Glucosidase (Maltotriose), EC 3.2.1.20
   H2O + maltotriose → D-glucose + Maltose  (cytosol)
   Genes: HD73_RS21395

20. 4-alpha-D-glucosyltransferase (dephosphorylating), irreversible, EC 2.7.7.33
   Maltose + 2 phosphate → 2 D-Glucose 1-phosphate + H2O  (cytosol)

21. Alpha-Glucosidase, EC 3.2.1.20
   H2O + Maltose → 2 D-glucose  (cytosol)
   Genes: HD73_RS21395 or HD73_RS02735

22. maltose O-acetyltransferase, EC 2.3.1.79
   Acetyl-CoA + Maltose ⇌ Acetyl-maltose + CoA  (cytosol)
   Genes: HD73_RS24705

23. trehalose-6-phosphate hydrolase, EC 3.2.1.93
   H2O + alpha,alpha-Trehalose 6-phosphate → D-Glucose 6-phosphate + D-glucose  (cytosol)
   Genes: HD73_RS03855

Genes: HD73_RS20110, HD73_RS21395, HD73_RS18790, HD73_RS18040, HD73_RS25780, HD73_RS25785, HD73_RS02735, HD73_RS24705, HD73_RS03855